Generated by homology with MetaCyc database (JunGeng/Microbiota-D3): thiazole biosynthesis I (facultative anaerobic bacteria)
Organism: Bacteroides caccae
3 reactions and 4 genes.

1. 1-deoxy-D-xylulose-5-phosphate synthase;1-deoxy-D-xylulose 5-phosphate synthase;1-deoxyxylulose-5-phosphate synthase (DXS-RXN), EC 2.2.1.7
   D-glyceraldehyde 3-phosphate + H+ + pyruvate -> CO2 + 1-deoxy-D-xylulose 5-phosphate  (system)
   Genes: WP_005677211.1 or WP_005678071.1
   Rhea 12606; KEGG R05636

2. thiazole synthase;1-deoxy-D-xylulose 5-phosphate:thiol sulfurtransferase (THIAZOLSYN2-RXN), EC 2.8.1.10
   2-iminoacetate + 1-deoxy-D-xylulose 5-phosphate + C-terminal Gly-NH-CH(2)-C(O)SH residue -> 2-[(2R,5Z)-2-carboxy-4-methylthiazol-5(2H)-ylidene]ethyl phosphate + C-terminal Gly-Gly residue + 2 H2O  (system)
   Genes: WP_005676166.1
   Evidence: PMID 14567704
   Rhea 26300; KEGG R10247

3. 2-iminoacetate synthase (RXN-11319), EC 4.1.99.19
   NADPH + S-Adenosyl-L-methionine + L-tyrosine -> 5'-deoxyadenosine + 4-methylphenol + 2-iminoacetate + L-methionine + NADP+ + H+  (system)
   Genes: WP_005676168.1
   Evidence: PMID 17403671
   Rhea 26364; KEGG R10246